Path2Models BMID000000141577: Fatty acid biosynthesis
Organism: Bordetella bronchiseptica (strain ATCC BAA-588 / NCTC 13252 / RB50)
45 reactions and 39 genes.
The model assigns no subsystems; reactions are grouped by the KEGG pathway of their KEGG reaction, so a group may be only a fragment of its pathway. Arrows are two-way because the pipeline did not curate directions.

reaction | equation | compartment | EC | gene rule | PMID
R07765 | H(+) + NADH(2-) + (2E)-Octadecenoyl-[acp] ⇌ Octadecanoyl-[acyl-carrier protein] + NAD(+) | intracellular | 1.3.1.93 | BB1383 or BB4282 | -
Acyl-[acyl-carrier-protein],hydrogen-donor:oxygen oxidoreductase | Oleoyl-[acyl-carrier protein] + 2 H2O + an oxidized electron acceptor ⇌ Octadecanoyl-[acyl-carrier protein] + AH2 + dioxygen | intracellular | 1.14.19.2 | BB2177 | -
Hexadecanoyl-[acyl-carrier protein]:malonyl-CoA C-acyltransferase(decarboxylating, oxoacyl- and enoyl-reducing) | H(+) + NADH(2-) + trans-Hexadec-2-enoyl-[acp] ⇌ NAD(+) + palmitoyl-[acyl-carrier protein] | intracellular | 1.3.1.9, 2.3.1.86 | BB1383 or BB4282 | -
R07762 | CO(2) + 3-Oxostearoyl-[acp] + holo-[acyl-carrier protein] ⇌ carboxyacetyl-[acyl-carrier protein] + palmitoyl-[acyl-carrier protein] | intracellular | 2.3.1.179, 2.3.1.199, 2.3.1.41 | BB3754 | -
Hexadecanoyl-[acyl-carrier protein:malonyl-CoA C-acyltransferase(decarboxylating, oxoacyl- and enoyl-reducing and thioester-hydrolysing) | H(+) + trans-Hexadec-2-enoyl-[acp] + NADPH ⇌ NADP(+) + palmitoyl-[acyl-carrier protein] | intracellular | 1.3.1.10, 2.3.1.85 | BB1383 or BB4282 | -
R07763 | H(+) + 3-Oxostearoyl-[acp] + NADPH ⇌ 3-Hydroxyoctadecanoyl-[acp] + NADP(+) | intracellular | 1.1.1.100 | BB0336 or BB0613 or BB1496 or BB2068 or BB2264 or BB2461 or BB3665 or BB3756 or BB3823 or BB3867 or BB4185 or BB4686 or BB4764 or BB4780 or BB4966 | -
R07764 | H2O + (2E)-Octadecenoyl-[acp] ⇌ 3-Hydroxyoctadecanoyl-[acp] | intracellular | 4.2.1.134 | BB2616 | -
(3R)-3-Hydroxypalmitoyl-[acyl-carrier-protein]:NADP+ oxidoreductase | H(+) + 3-oxopalmitoyl-[acyl-carrier protein] + NADPH ⇌ (3R)-3-Hydroxypalmitoyl-[acyl-carrier protein] + NADP(+) | intracellular | 1.1.1.100, 2.3.1.85, 2.3.1.86 | BB0336 or BB0613 or BB1496 or BB2068 or BB2264 or BB2461 or BB3665 or BB3756 or BB3823 or BB3867 or BB4185 or BB4686 or BB4764 or BB4780 or BB4966 | -
(3R)-3-Hydroxypalmitoyl-[acyl-carrier-protein] hydro-lyase | H2O + trans-Hexadec-2-enoyl-[acp] ⇌ (3R)-3-Hydroxypalmitoyl-[acyl-carrier protein] | intracellular | 2.3.1.85, 2.3.1.86, 4.2.1.59, 4.2.1.61 | BB2616 | -
(3R)-3-Hydroxytetradecanoyl-[acyl-carrier-protein]:NADP+ oxidoreductase | H(+) + 3-Oxotetradecanoyl-[acp] + NADPH ⇌ (3R)-3-Hydroxytetradecanoyl-[acyl-carrier protein] + NADP(+) | intracellular | 1.1.1.100, 2.3.1.85, 2.3.1.86 | BB0336 or BB0613 or BB1496 or BB2068 or BB2264 or BB2461 or BB3665 or BB3756 or BB3823 or BB3867 or BB4185 or BB4686 or BB4764 or BB4780 or BB4966 | -
(3R)-3-Hydroxypalmitoyl-[acyl-carrier-protein] hydro-lyase | H2O + trans-Tetradec-2-enoyl-[acp] ⇌ (3R)-3-Hydroxytetradecanoyl-[acyl-carrier protein] | intracellular | 2.3.1.85, 2.3.1.86, 4.2.1.59, 4.2.1.61 | BB2616 | -
(3R)-3-Hydroxydodecanoyl-[acyl-carrier-protein]:NADP+ oxidoreductase | H(+) + 3-Oxododecanoyl-[acp] + NADPH ⇌ (R)-3-Hydroxydodecanoyl-[acp] + NADP(+) | intracellular | 1.1.1.100, 2.3.1.85, 2.3.1.86 | BB0336 or BB0613 or BB1496 or BB2068 or BB2264 or BB2461 or BB3665 or BB3756 or BB3823 or BB3867 or BB4185 or BB4686 or BB4764 or BB4780 or BB4966 | -
(3R)-3-Hydroxybutanoyl-[acyl-carrier-protein] hydro-lyase | H2O + trans-Dodec-2-enoyl-[acp] ⇌ (R)-3-Hydroxydodecanoyl-[acp] | intracellular | 2.3.1.85, 2.3.1.86, 4.2.1.58, 4.2.1.59, 4.2.1.60, 4.2.1.61 | BB2616 | -
(3R)-3-Hydroxydecanoyl-[acyl-carrier-protein]:NADP+ oxidoreductase | H(+) + 3-Oxodecanoyl-[acp] + NADPH ⇌ (3R)-3-Hydroxydecanoyl-[acyl-carrier protein] + NADP(+) | intracellular | 1.1.1.100, 2.3.1.85, 2.3.1.86 | BB0336 or BB0613 or BB1496 or BB2068 or BB2264 or BB2461 or BB3665 or BB3756 or BB3823 or BB3867 or BB4185 or BB4686 or BB4764 or BB4780 or BB4966 | -
(3R)-3-Hydroxybutanoyl-[acyl-carrier-protein] hydro-lyase | H2O + trans-Dec-2-enoyl-[acp] ⇌ (3R)-3-Hydroxydecanoyl-[acyl-carrier protein] | intracellular | 2.3.1.85, 2.3.1.86, 4.2.1.58, 4.2.1.59, 4.2.1.60, 4.2.1.61 | BB2616 | -
(3R)-3-Hydroxyoctanoyl-[acyl-carrier-protein]:NADP+ oxidoreductase | H(+) + 3-Oxooctanoyl-[acp] + NADPH ⇌ (3R)-3-Hydroxyoctanoyl-[acyl-carrier protein] + NADP(+) | intracellular | 1.1.1.100, 2.3.1.85, 2.3.1.86 | BB0336 or BB0613 or BB1496 or BB2068 or BB2264 or BB2461 or BB3665 or BB3756 or BB3823 or BB3867 or BB4185 or BB4686 or BB4764 or BB4780 or BB4966 | -
(3R)-3-Hydroxybutanoyl-[acyl-carrier-protein] hydro-lyase | H2O + trans-Oct-2-enoyl-[acp] ⇌ (3R)-3-Hydroxyoctanoyl-[acyl-carrier protein] | intracellular | 2.3.1.85, 2.3.1.86, 4.2.1.58, 4.2.1.59, 4.2.1.61 | BB2616 | -
(3R)-3-Hydroxyhexanoyl-[acyl-carrier-protein]:NADP+ oxidoreductase | H(+) + 3-Oxohexanoyl-[acp] + NADPH ⇌ (R)-3-Hydroxyhexanoyl-[acp] + NADP(+) | intracellular | 1.1.1.100, 2.3.1.85, 2.3.1.86 | BB0336 or BB0613 or BB1496 or BB2068 or BB2264 or BB2461 or BB3665 or BB3756 or BB3823 or BB3867 or BB4185 or BB4686 or BB4764 or BB4780 or BB4966 | -
(3R)-3-Hydroxybutanoyl-[acyl-carrier-protein] hydro-lyase | H2O + trans-Hex-2-enoyl-[acp] ⇌ (R)-3-Hydroxyhexanoyl-[acp] | intracellular | 2.3.1.85, 2.3.1.86, 4.2.1.58, 4.2.1.59 | BB2616 | -
(3R)-3-Hydroxybutanoyl-[acyl-carrier protein]:NADP+ oxidoreductase | H(+) + acetoacetyl-[acyl-carrier protein] + NADPH ⇌ NADP(+) + (3R)-3-Hydroxybutanoyl-[acyl-carrier protein] | intracellular | 1.1.1.100, 2.3.1.85, 2.3.1.86 | BB0336 or BB0613 or BB1496 or BB2068 or BB2264 or BB2461 or BB3665 or BB3756 or BB3823 or BB3867 or BB4185 or BB4686 or BB4764 or BB4780 or BB4966 | -
(3R)-3-Hydroxybutanoyl-[acyl-carrier-protein] hydro-lyase | H2O + But-2-enoyl-[acyl-carrier protein] ⇌ (3R)-3-Hydroxybutanoyl-[acyl-carrier protein] | intracellular | 4.2.1.58, 4.2.1.59 | BB2616 | -
Tetradecanoyl-[acyl-carrier protein]:malonyl-CoA C-acyltransferase(decarboxylating, oxoacyl- and enoyl-reducing and thioester-hydrolysing) | H(+) + trans-Tetradec-2-enoyl-[acp] + NADPH ⇌ NADP(+) + myristoyl-[acyl-carrier protein] | intracellular | 1.3.1.10, 2.3.1.85 | BB1383 or BB4282 | -
Tetradecanoyl-[acyl-carrier protein]:malonyl-[acyl-carrier-protein] C-acyltransferase (decarboxylating) | CO(2) + 3-oxopalmitoyl-[acyl-carrier protein] + holo-[acyl-carrier protein] ⇌ carboxyacetyl-[acyl-carrier protein] + myristoyl-[acyl-carrier protein] | intracellular | 2.3.1.179, 2.3.1.180, 2.3.1.41, 2.3.1.85, 2.3.1.86 | BB3754 | -
Acyl-[acyl-carrier-protein]:malonyl-[acyl-carrier-protein] C-acyltransferase (decarboxylating) | acetyl-[acyl-carrier protein] + carboxyacetyl-[acyl-carrier protein] ⇌ acetoacetyl-[acyl-carrier protein] + CO(2) + holo-[acyl-carrier protein] | intracellular | 2.3.1.179, 2.3.1.180, 2.3.1.41, 2.3.1.85, 2.3.1.86 | BB0106 or BB3758 or BB3754 | -
acetyl-CoA:[acyl-carrier-protein] S-acetyltransferase | CoA + acetyl-[acyl-carrier protein] ⇌ acetyl-CoA(4-) + holo-[acyl-carrier protein] | intracellular | 2.3.1.179, 2.3.1.180, 2.3.1.38, 2.3.1.41, 2.3.1.85, 2.3.1.86 | BB0106 or BB3758 or MetaCyc_BB3758_MONOMER | -
dodecanoyl-[acyl-carrier-protein]:malonyl-[acyl-carrier-protein] C-acyltransferase (decarboxylating) | CO(2) + 3-Oxotetradecanoyl-[acp] + holo-[acyl-carrier protein] ⇌ carboxyacetyl-[acyl-carrier protein] + a dodecanoyl-[acp] | intracellular | 2.3.1.179, 2.3.1.180, 2.3.1.41, 2.3.1.85, 2.3.1.86 | BB3754 | -
Dodecanoyl-[acyl-carrier protein]:malonyl-CoA C-acyltransferase(decarboxylating, oxoacyl- and enoyl-reducing) | H(+) + NADH(2-) + trans-Dodec-2-enoyl-[acp] ⇌ a dodecanoyl-[acp] + NAD(+) | intracellular | 1.3.1.9, 2.3.1.86 | BB1383 or BB4282 | -
Dodecanoyl-[acyl-carrier protein]: malonyl-CoA C-acyltransferase(decarboxylating, oxoacyl- and enoyl-reducing and thioester-hydrolysing) | H(+) + trans-Dodec-2-enoyl-[acp] + NADPH ⇌ NADP(+) + a dodecanoyl-[acp] | intracellular | 1.3.1.10, 2.3.1.85 | BB1383 or BB4282 | -
Dodecanoyl-[acyl-carrier-protein] hydrolase | H2O + a dodecanoyl-[acp] ⇌ H(+) + laurate + holo-[acyl-carrier protein] | intracellular | 3.1.2.14, 3.1.2.21 | - | -
Decanoyl-[acyl-carrier protein]:malonyl-[acyl-carrier-protein] C-acyltransferase (decarboxylating) | CO(2) + 3-Oxododecanoyl-[acp] + holo-[acyl-carrier protein] ⇌ decanoyl-[acyl-carrier protein] + carboxyacetyl-[acyl-carrier protein] | intracellular | 2.3.1.179, 2.3.1.180, 2.3.1.41, 2.3.1.85, 2.3.1.86 | BB3754 | -
Decanoyl-[acyl-carrier protein]:malonyl-CoA C-acyltransferase(decarboxylating, oxoacyl- and enoyl-reducing) | H(+) + NADH(2-) + trans-Dec-2-enoyl-[acp] ⇌ decanoyl-[acyl-carrier protein] + NAD(+) | intracellular | 1.3.1.9, 2.3.1.86 | BB1383 or BB4282 | -
Decanoyl-[acyl-carrier protein]:malonyl-CoA C-acyltransferase(decarboxylating, oxoacyl- and enoyl-reducing and thioester-hydrolysing) | H(+) + trans-Dec-2-enoyl-[acp] + NADPH ⇌ decanoyl-[acyl-carrier protein] + NADP(+) | intracellular | 1.3.1.10, 2.3.1.85 | BB1383 or BB4282 | -
Octanoyl-[acyl-carrier protein]:malonyl-CoA C-acyltransferase(decarboxylating, oxoacyl- and enoyl-reducing and thioester-hydrolysing) | H(+) + trans-Oct-2-enoyl-[acp] + NADPH ⇌ NADP(+) + octanoyl-[acyl-carrier protein] | intracellular | 1.3.1.10, 2.3.1.85 | BB1383 or BB4282 | -
Hexanoyl-[acyl-carrier protein]:oxoacyl- and enoyl-reducing and thioester-hydrolysing) | H(+) + trans-Hex-2-enoyl-[acp] + NADPH ⇌ Hexanoyl-[acp] + NADP(+) | intracellular | 1.3.1.10, 2.3.1.85 | BB1383 or BB4282 | -
hexanoyl-[acyl-carrier protein]:malonyl-[acyl-carrier-protein] C-acyltransferase (decarboxylating) | CO(2) + 3-Oxooctanoyl-[acp] + holo-[acyl-carrier protein] ⇌ carboxyacetyl-[acyl-carrier protein] + Hexanoyl-[acp] | intracellular | 2.3.1.179, 2.3.1.180, 2.3.1.41, 2.3.1.85, 2.3.1.86 | BB3754 | -
Hexanoyl-[acyl-carrier protein]:malonyl-CoA C-acyltransferase(decarboxylating, oxoacyl- and enoyl-reducing) | H(+) + NADH(2-) + trans-Hex-2-enoyl-[acp] ⇌ Hexanoyl-[acp] + NAD(+) | intracellular | 1.3.1.9, 2.3.1.86 | BB1383 or BB4282 | -
Tetradecanoyl-[acyl-carrier protein]:malonyl-CoA C-acyltransferase(decarboxylating, oxoacyl- and enoyl-reducing) | H(+) + NADH(2-) + trans-Tetradec-2-enoyl-[acp] ⇌ myristoyl-[acyl-carrier protein] + NAD(+) | intracellular | 1.3.1.9, 2.3.1.86 | BB1383 or BB4282 | -
Octanoyl-[acyl-carrier protein]:malonyl-CoA C-acyltransferase(decarboxylating, oxoacyl- and enoyl-reducing) | H(+) + NADH(2-) + trans-Oct-2-enoyl-[acp] ⇌ NAD(+) + octanoyl-[acyl-carrier protein] | intracellular | 1.3.1.9, 2.3.1.86 | BB1383 or BB4282 | -
Butyryl-[acyl-carrier protein]:malonyl-CoA C-acyltransferase(decarboxylating, oxoacyl- and enoyl-reducing) | H(+) + NADH(2-) + But-2-enoyl-[acyl-carrier protein] ⇌ Butyryl-[acp] + NAD(+) | intracellular | 1.3.1.9, 2.3.1.86 | BB1383 or BB4282 | -
butyryl-[acyl-carrier protein]:malonyl-[acyl-carrier-protein] C-acyltransferase (decarboxylating) | CO(2) + 3-Oxohexanoyl-[acp] + holo-[acyl-carrier protein] ⇌ carboxyacetyl-[acyl-carrier protein] + Butyryl-[acp] | intracellular | 2.3.1.179, 2.3.1.180, 2.3.1.41, 2.3.1.85, 2.3.1.86 | BB3754 | -
Butyryl-[acyl-carrier protein]:malonyl-CoA C-acyltransferase(decarboxylating, oxoacyl- and enoyl-reducing and thioester-hydrolysing) | H(+) + But-2-enoyl-[acyl-carrier protein] + NADPH ⇌ Butyryl-[acp] + NADP(+) | intracellular | 1.3.1.10 | BB1383 or BB4282 | -
Octanoyl-[acyl-carrier protein]:malonyl-[acyl-carrier-protein] C-acyltransferase (decarboxylating) | CO(2) + 3-Oxodecanoyl-[acp] + holo-[acyl-carrier protein] ⇌ carboxyacetyl-[acyl-carrier protein] + octanoyl-[acyl-carrier protein] | intracellular | 2.3.1.179, 2.3.1.180, 2.3.1.41, 2.3.1.85, 2.3.1.86 | BB3754 | -
Malonyl-CoA:[acyl-carrier-protein] S-malonyltransferase | CoA + carboxyacetyl-[acyl-carrier protein] ⇌ malonyl-CoA(5-) + holo-[acyl-carrier protein] | intracellular | 2.3.1.0, 2.3.1.39, 2.3.1.85, 2.3.1.86 | BB3757 | -
Acetyl-CoA:carbon-dioxide ligase (ADP-forming) | H(+) + malonyl-CoA(5-) + ADP + phosphate ⇌ acetyl-CoA(4-) + ATP + bicarbonate | intracellular | 6.4.1.2 | BB1566 or BB1572 or BB1737 or BB3772 or BB4389 or BB4390 or BB4734 or BB4735 | -
Palmitate:CoA ligase (AMP-forming) | diphosphate(3-) + AMP + palmitoyl-CoA ⇌ palmitate + CoA + ATP | intracellular | 6.2.1.12, 6.2.1.3 | BB0233 or BB1125 or BB1789 or BB2290 or BB4175 or MetaCyc_BB4175_MONOMER or MetaCyc_BB1789_MONOMER | -